Phenylalanine metabolism in Saccharomyces cerevisiae S288C
Subsystem of The Consensus Genome-Scale Metabolic Model of Yeast (hongzhonglu/digital_cell_course), a genome-scale metabolic model of Saccharomyces cerevisiae S288C. It holds 5 reactions and 9 genes.

- H+ + NADH + phenylacetaldehyde -> 2-phenylethanol + NAD in the cytoplasm. aldehyde dehydrogenase (2-phenylethanol, NAD) (EC 1.1.1.-, 1.1.1.1, 1.1.1.284), encoded by ADH5 or SFA1 or ADH1. PMID 12702265. KEGG R02611; MetaNetX MNXR95722.
- H+ + NADH + phenylacetaldehyde -> 2-phenylethanol + NAD in the mitochondrion. aldehyde dehydrogenase (2-phenylethanol, NAD) (EC 1.1.1.1), encoded by ADH4 or ADH3. PMID 12499363. KEGG R02611; MetaNetX MNXR95722.
- H+ + NADPH + phenylacetaldehyde -> 2-phenylethanol + NADP(+) in the cytoplasm. aldehyde dehydrogenase (2-phenylethanol, NADP) (EC 1.1.1.2), encoded by ADH7 or ADH6. PMID 11742541, 12423374. MetaNetX MNXR95723.
- H2O + NAD + phenylacetaldehyde -> 2 H+ + NADH + phenylacetic acid in the cytoplasm. aldehyde dehydrogenase (phenylacetaldehyde, NAD) (EC 1.2.1.3), encoded by ALD3 or ALD2. PMID 8801420. KEGG R02536; MetaNetX MNXR95743.
- H+ + phenylacetic acid -> 4-hydroxyphenyl acetate in the cytoplasm. R06790, no gene assigned. KEGG R06790; MetaNetX MNXR139469. metabolites observed in metabolomics data (PR #156) | MetaNetX ID curated (PR #220)